AGORA2 Campylobacter coli 80352: Purine synthesis
Organism: Campylobacter coli 80352
11 reactions and 19 genes.

reaction | equation | compartment | EC | gene rule | PMID
ADSL1r: adenylsuccinate lyase | N6-(1,2-Dicarboxyethyl)-AMP ⇌ AMP + Fumarate | cytosol | 4.3.2.2 | (purB or WP_002779069.1 or CCO14_RS06095 or CCO14_RS00930 or purB) or (purB or WP_002779069.1 or CCO14_RS06095 or purB or CCO14_RS00930) | -
ADSL2r: adenylosuccinate lyase | (S)-2-[5-Amino-1-(5-phospho-D-ribosyl)imidazole-4-carboxamido]succinate ⇌ 5-Amino-1-(5-Phospho-D-ribosyl)imidazole-4-carboxamide + Fumarate | cytosol | 4.3.2.2 | (CCO14_RS00930 or purB or CCO14_RS06095 or WP_002779069.1 or purB) or (WP_002779069.1 or purB or purB or CCO14_RS00930 or CCO14_RS06095) | -
AICART: Phosphoribosylaminoimidazolecarboxamide Formyltransferase | 10-Formyltetrahydrofolate + 5-Amino-1-(5-Phospho-D-ribosyl)imidazole-4-carboxamide ⇌ 5-Formamido-1-(5-phospho-D-ribosyl)imidazole-4-carboxamide + 5,6,7,8-Tetrahydrofolate | cytosol | 2.1.2.3 | CCO14_RS02645 and CCO14_RS02645 | -
IMPC: IMP Cyclohydrolase | H2O + IMP ⇌ 5-Formamido-1-(5-phospho-D-ribosyl)imidazole-4-carboxamide | cytosol | 2.1.2.3, 3.5.4.10 | CCO14_RS02645 and CCO14_RS02645 | -
GLUPRT: Glutamine Phosphoribosyldiphosphate Amidotransferase | L-glutamine + H2O + 5-Phospho-alpha-D-ribose 1-diphosphate → L-glutamate + Diphosphate + 5-Phospho-beta-D-ribosylamine | cytosol | 2.4.2.14 | (purF or CCO14_RS05360) or CCO14_RS01790 | -
PRAGS: phosphoribosylglycinamide synthetase | ATP + Glycine + 5-Phospho-beta-D-ribosylamine → ADP + N1-(5-Phospho-D-ribosyl)glycinamide + H+ + phosphate | cytosol | 6.3.4.13 | CCO14_RS05120 or purD | -
GARFTi: phosphoribosylglycinamide formyltransferase, irreversible | 10-Formyltetrahydrofolate + N1-(5-Phospho-D-ribosyl)glycinamide → N2-Formyl-N1-(5-phospho-D-ribosyl)glycinamide + H+ + 5,6,7,8-Tetrahydrofolate | cytosol | 2.1.2.2 | (WP_002778539.1 or CCO14_RS08055) or (WP_002778539.1 or CCO14_RS08055) | -
PRFGS: Phosphoribosylformylglycinamidine Synthase | ATP + N2-Formyl-N1-(5-phospho-D-ribosyl)glycinamide + L-glutamine + H2O → ADP + 2-(Formamido)-N1-(5-phospho-D-ribosyl)acetamidine + L-glutamate + H+ + phosphate | cytosol | 6.3.5.3 | CCO14_RS03745 and CCO14_RS02635 and CCO14_RS03740 | -
PRAIS: phosphoribosylaminoimidazole synthase | ATP + 2-(Formamido)-N1-(5-phospho-D-ribosyl)acetamidine → ADP + 5-amino-1-(5-phospho-D-ribosyl)imidazole + 2 H+ + phosphate | cytosol | 6.3.3.1 | (WP_002779496.1 or CCO14_RS06805) or (WP_002779496.1 or CCO14_RS06805) | -
AIRC4: Phosphoribosylaminoimidazole carboxylase | 5-amino-1-(5-phospho-D-ribosyl)imidazole + ATP + Bicarbonate → 5-amino-1-(5-phospho-D-ribosyl)imidazole-4-carboxylate + ADP + H+ + phosphate | cytosol | 4.1.1.21 | CCO14_RS02210 and unknown gene | -
PRASCSi: phosphoribosylaminoimidazolesuccinocarboxamide synthase | 5-amino-1-(5-phospho-D-ribosyl)imidazole-4-carboxylate + L-aspartate + ATP → (S)-2-[5-Amino-1-(5-phospho-D-ribosyl)imidazole-4-carboxamido]succinate + ADP + H+ + phosphate | cytosol | 6.3.2.6 | CCO14_RS03735 or (WP_002779496.1 or CCO14_RS06805) | -